One subsystem of AGORA 1.03 Cellulosilyticum lentocellum DSM 5427, a genome-scale metabolic model of Cellulosilyticum lentocellum DSM 5427: 5 reactions and 6 genes.

reaction | equation | compartment | EC | gene rule | PMID
Coproporphyrinogen Oxidase (O2 Required) | Coproporphyrinogen III + 2 H+ + O2 => 2 CO2 + 2 H2O + Protoporphyrinogen IX | cytosol | 1.3.3.3 | g.2732.peg.1922 | -
glutamate-1-semialdehyde aminotransferase | L-Glutamate 1-semialdehyde <=> 5-Amino-4-oxopentanoate | cytosol | 5.4.3.8 | g.2732.peg.1093 | -
Porphobilinogen Synthase | 2 5-Amino-4-oxopentanoate => 2 H2O + H+ + Porphobilinogen | cytosol | 4.2.1.24 | g.2732.peg.1248 | -
Hydroxymethylbilane Synthase | H2O + 4 Porphobilinogen => Hydroxymethylbilane + 4 Ammonium | cytosol | 2.5.1.61, 4.3.1.8 | g.2732.peg.1909 | -
Uroporphyrinogen-Iii Synthase | Hydroxymethylbilane => H2O + Uroporphyrinogen III | cytosol | 4.2.1.75 | g.2732.peg.1664 or g.2732.peg.1377 | -

Subsystem: Heme synthesis